A KEGG organism pathway
Organism: Synechococcus sp. CC9311 (Prokaryotes > Bacteria > Cyanobacteriota > Synechococcus)
Projected from a reference pathway through KEGG orthologs, so not all of it need apply to this organism.

Reactions:
* UDP-N-acetyl-alpha-D-glucosamine => UDP-3-O-(3-hydroxytetradecanoyl)-N-acetylglucosamine. (3R)-3-Hydroxytetradecanoyl-[acyl-carrier protein] + UDP-N-acetyl-alpha-D-glucosamine <=> Acyl-carrier protein + UDP-3-O-(3-hydroxytetradecanoyl)-N-acetylglucosamine (R04567, EC 2.3.1.129). Catalysed by UDP-N-acetylglucosamine acyltransferase: lpxA (sync_2212).
* UDP-3-O-(3-hydroxytetradecanoyl)-N-acetylglucosamine => UDP-3-O-(3-hydroxytetradecanoyl)-D-glucosamine. UDP-3-O-(3-hydroxytetradecanoyl)-N-acetylglucosamine + H2O <=> UDP-3-O-(3-hydroxytetradecanoyl)-D-glucosamine + Acetate (R04587, EC 3.5.1.108). Catalysed by UDP-3-O-[3-hydroxymyristoyl] N-acetylglucosamine deacetylase: lpxC (sync_2214).
* UDP-3-O-(3-hydroxytetradecanoyl)-D-glucosamine => UDP-2,3-bis(3-hydroxytetradecanoyl)glucosamine. UDP-3-O-(3-hydroxytetradecanoyl)-D-glucosamine + (3R)-3-Hydroxytetradecanoyl-[acyl-carrier protein] <=> UDP-2,3-bis(3-hydroxytetradecanoyl)glucosamine + Acyl-carrier protein (R04550, EC 2.3.1.191). Catalysed by UDP-3-O-[3-hydroxymyristoyl] glucosamine N-acyltransferase: lpxD (sync_1713).
* UDP-2,3-bis(3-hydroxytetradecanoyl)glucosamine + Lipid X => Lipid A disaccharide. UDP-2,3-bis(3-hydroxytetradecanoyl)glucosamine + Lipid X <=> UDP + Lipid A disaccharide (R04606, EC 2.4.1.182). Catalysed by lipid-A-disaccharide synthase: lpxB (sync_2211).

Name of this pathway: Lipopolysaccharide biosynthesis - Synechococcus sp. CC9311
KEGG pathway syg00540
Class: Metabolism > Glycan biosynthesis and metabolism
